A KEGG organism pathway
Organism: Listeria monocytogenes 10403S (serotype 1/2a) (Prokaryotes > Bacteria > Bacilli > Listeria)
Derived from the reference map by orthology, which does not show that the pathway is active here.

## Reactions
- 3-Oxopropanoate => Acetyl-CoA. 3-Oxopropanoate + CoA + NAD+ <=> Acetyl-CoA + CO2 + NADH + H+ (R00705, EC 1.2.1.18, 1.2.1.27). Catalysed by malonate-semialdehyde dehydrogenase (acetylating) / methylmalonate-semialdehyde dehydrogenase: LMRG_00076.
- 3-Oxopropanoate => Acetyl-CoA. 3-Oxopropanoate + CoA + NADP+ <=> Acetyl-CoA + CO2 + NADPH + H+ (R00706, EC 1.2.1.18). Catalysed by malonate-semialdehyde dehydrogenase (acetylating) / methylmalonate-semialdehyde dehydrogenase: LMRG_00076.
- Propanoyl-CoA <=> Propionyladenylate. Propionyladenylate + CoA <=> AMP + Propanoyl-CoA (R00926, EC 6.2.1.1). Catalysed by acetyl-CoA synthetase: LMRG_01976.
- Propionyladenylate <=> Propanoate. ATP + Propanoate <=> Diphosphate + Propionyladenylate (R01354, EC 6.2.1.1). Catalysed by acetyl-CoA synthetase: LMRG_01976.
- Propanoyl phosphate <=> Propanoyl-CoA. Propanoyl-CoA + Orthophosphate <=> Propanoyl phosphate + CoA (R00921, EC 2.3.1.222, 2.3.1.8). Catalysed by phosphate acetyltransferase: LMRG_01256; phosphate propanoyltransferase: LMRG_00603.
- 2-Oxobutanoate <=> Propanoyl-CoA. 2-Oxobutanoate + CoA <=> Propanoyl-CoA + Formate (R06987, EC 2.3.1.54). Catalysed by formate C-acetyltransferase: LMRG_00858, LMRG_01064.
- Thiamin diphosphate + 2-Oxobutanoate => 2-(alpha-Hydroxypropyl)thiamine diphosphate. 2-Oxobutanoate + Thiamin diphosphate <=> 2-(alpha-Hydroxypropyl)thiamine diphosphate + CO2 (R10996, EC 1.2.4.4). Catalysed by 2-oxoisovalerate dehydrogenase E1 component subunit alpha: LMRG_00822; 2-oxoisovalerate dehydrogenase E1 component subunit beta: LMRG_00823.
- 2-(alpha-Hydroxypropyl)thiamine diphosphate + Enzyme N6-(lipoyl)lysine <=> Enzyme N6-(S-propyldihydrolipoyl)lysine + Thiamin diphosphate (R10997, EC 1.2.4.4). Catalysed by 2-oxoisovalerate dehydrogenase E1 component subunit alpha: LMRG_00822; 2-oxoisovalerate dehydrogenase E1 component subunit beta: LMRG_00823.
- Enzyme N6-(S-propyldihydrolipoyl)lysine => Enzyme N6-(dihydrolipoyl)lysine + Propanoyl-CoA. Propanoyl-CoA + Enzyme N6-(dihydrolipoyl)lysine <=> CoA + Enzyme N6-(S-propyldihydrolipoyl)lysine (R10998, EC 2.3.1.168). Catalysed by 2-oxoisovalerate dehydrogenase E2 component (dihydrolipoyl transacylase): LMRG_00824.
- Enzyme N6-(dihydrolipoyl)lysine => Enzyme N6-(lipoyl)lysine. Enzyme N6-(dihydrolipoyl)lysine + NAD+ <=> Enzyme N6-(lipoyl)lysine + NADH + H+ (R07618, EC 1.8.1.4). Catalysed by dihydrolipoyl dehydrogenase: LMRG_00517, LMRG_00821.
- Propanoate <=> Propanoyl-CoA. Acetyl-CoA + Propanoate <=> Acetate + Propanoyl-CoA (R00928, EC 2.8.3.1). Catalysed by propionate CoA-transferase: LMRG_01660.
- Propanoate <=> Propanoyl phosphate. ATP + Propanoate <=> ADP + Propanoyl phosphate (R01353, EC 2.7.2.1). Catalysed by acetate kinase: LMRG_00611, LMRG_01386.
- Propenoyl-CoA => Propanoyl-CoA. Propanoyl-CoA + NADP+ <=> Propenoyl-CoA + NADPH + H+ (R00919, EC 1.3.1.-). Catalysed by acrylyl-CoA reductase (NADPH): LMRG_00461.
- Acetyl-CoA => Malonyl-CoA. ATP + Acetyl-CoA + HCO3- <=> ADP + Orthophosphate + Malonyl-CoA (R00742, EC 6.4.1.2). Catalysed by acetyl-CoA carboxylase, biotin carboxylase subunit: LMRG_00807; acetyl-CoA carboxylase carboxyl transferase subunit alpha: LMRG_01395; acetyl-CoA carboxylase carboxyl transferase subunit beta: LMRG_01394; acetyl-CoA carboxylase biotin carboxyl carrier protein: LMRG_00806.
- (S)-Methylmalonate semialdehyde => Propanoyl-CoA. (S)-Methylmalonate semialdehyde + CoA + NAD+ <=> Propanoyl-CoA + CO2 + NADH + H+ (R00935, EC 1.2.1.27). Catalysed by malonate-semialdehyde dehydrogenase (acetylating) / methylmalonate-semialdehyde dehydrogenase: LMRG_00076.
- 2-Hydroxybutanoic acid <=> 2-Oxobutanoate. 2-Hydroxybutanoic acid + NAD+ <=> 2-Oxobutanoate + NADH + H+ (R01000, EC 1.1.1.27). Catalysed by L-lactate dehydrogenase: LMRG_01436, LMRG_02632, LMRG_01300.
- Glycerone phosphate => Methylglyoxal. Glycerone phosphate <=> Methylglyoxal + Orthophosphate (R01016, EC 4.2.3.3). Catalysed by methylglyoxal synthase: LMRG_01053.
- Methylglyoxal => Hydroxyacetone. Methylglyoxal + NADPH + H+ <=> Hydroxyacetone + NADP+ (R02528, EC 1.1.1.-). Catalysed by NADP-dependent alcohol dehydrogenase: LMRG_00236.
- (S)-Lactaldehyde <=> Methylglyoxal. (S)-Lactaldehyde + NADP+ <=> Methylglyoxal + NADPH + H+ (R02260, EC 1.1.1.283). Catalysed by methylglyoxal/glyoxal reductase: LMRG_02248.
- Propane-1,2-diol => Propanal. Propane-1,2-diol <=> Propanal + H2O (R02376, EC 4.2.1.28). Catalysed by propanediol dehydratase large subunit: LMRG_00596; propanediol dehydratase medium subunit: LMRG_00597; propanediol dehydratase small subunit: LMRG_00598.
- Propanal => Propane-1-ol. Propane-1-ol + NAD+ <=> Propanal + NADH + H+ (R02377, EC 1.1.1.202). Catalysed by 1-propanol dehydrogenase: LMRG_00609.
- Propanal => Propanoyl-CoA. Propanal + NAD+ + CoA <=> Propanoyl-CoA + NADH + H+ (R09097, EC 1.2.1.87). Catalysed by propionaldehyde dehydrogenase: LMRG_00608.
- (S)-Lactate <=> Lactoyl-CoA. Lactoyl-CoA + Propanoate <=> (S)-Lactate + Propanoyl-CoA (R01449, EC 2.8.3.1). Catalysed by propionate CoA-transferase: LMRG_01660.

This pathway is Propanoate metabolism - Listeria monocytogenes 10403S (serotype 1/2a).
KEGG pathway lmt00640
Class: Metabolism > Carbohydrate metabolism
